One subsystem of KBase model GCF_000024765.1, a genome-scale metabolic model of Halothiobacillus neapolitanus c2: 3 reactions and 3 genes.
The model file names no subsystems; reactions are grouped by the subsystem or pathway that their identifiers have in BiGG, VMH, KEGG or MetaCyc, so a group may be only a fragment of its pathway.

- L-Alanine <-> D-Alanine in the cytosol. alanine racemase (EC 5.1.1.1), encoded by HNEAP_RS05055 and HNEAP_RS11900.
- 2-Oxoglutarate + D-Alanine <-> Pyruvate + D-Glutamate in the cytosol. D-Alanine:2-oxoglutarate aminotransferase (EC 2.6.1.21), encoded by HNEAP_RS06355.
- ATP + 2 D-Alanine -> ADP + Phosphate + H+ + Ala-Ala in the cytosol. D-AlanineD-Alanine ligase (ADP-forming) (EC 6.3.2.4), no gene assigned.

Genes: HNEAP_RS06355, HNEAP_RS05055, HNEAP_RS11900

Subsystem: D-Alanine metabolism